Pathway: Microbial metabolism in diverse environments - Ferroglobus placidus (part 2 of 2)
KEGG pathway fpl01120
Organism: Ferroglobus placidus (Prokaryotes > Archaea > Methanobacteriota > Ferroglobus)
Genes are placed on KEGG's reference pathway by orthology. The organism may not use every step.

## Benzoyl-CoA degradation, benzoyl-CoA => 3-hydroxypimeloyl-CoA (module M00541, partly present)
(4) 6-Oxocyclohex-1-ene-1-carbonyl-CoA <=> 3-Hydroxypimeloyl-CoA. Reaction R05594. No gene is listed for this step.

## Further reactions
  (S)-Methylmalonyl-CoA <=> (R)-Methylmalonyl-CoA. (R)-Methylmalonyl-CoA <=> (S)-Methylmalonyl-CoA (R02765, EC 5.1.99.1). Catalysed by methylmalonyl-CoA/ethylmalonyl-CoA epimerase: Ferp_1832.
  (R)-Methylmalonyl-CoA <=> Succinyl-CoA (R00833, EC 5.4.99.2). Catalysed by methylmalonyl-CoA mutase, N-terminal domain: Ferp_1580, Ferp_1836, Ferp_2331; methylmalonyl-CoA mutase, C-terminal domain: Ferp_1581, Ferp_1831, Ferp_2330.
  2-Hydroxymuconate <=> gamma-Oxalocrotonate (R03966, EC 5.3.2.6). Catalysed by 4-oxalocrotonate tautomerase: Ferp_1001.
  2-Hydroxy-5-methyl-cis,cis-muconate <=> 2-Oxo-5-methyl-cis-muconate (R05389, EC 5.3.2.6). Catalysed by 4-oxalocrotonate tautomerase: Ferp_1001.
  (R)-3-Hydroxybutanoyl-CoA <=> Crotonoyl-CoA. (R)-3-Hydroxybutanoyl-CoA <=> Crotonoyl-CoA + H2O (R03027, EC 4.2.1.55). Catalysed by 3-hydroxybutyryl-CoA dehydratase: Ferp_1413, Ferp_1424.
  (2S)-Ethylmalonyl-CoA <=> (2R)-Ethylmalonyl-CoA (R09979, EC 5.1.99.1). Catalysed by methylmalonyl-CoA/ethylmalonyl-CoA epimerase: Ferp_1832.
  Oxaloacetate + Acetyl-CoA <=> Citrate. Citrate + CoA <=> Acetyl-CoA + H2O + Oxaloacetate (R00351, EC 2.3.3.5). Catalysed by 2-methylcitrate synthase: Ferp_0810.
  Isocitrate <=> Oxalosuccinate. Isocitrate + NADP+ <=> Oxalosuccinate + NADPH + H+ (R01899, EC 1.1.1.42). Catalysed by isocitrate dehydrogenase: Ferp_0862.
  Oxalosuccinate <=> 2-Oxoglutarate. Oxalosuccinate <=> 2-Oxoglutarate + CO2 (R00268, EC 1.1.1.42). Catalysed by isocitrate dehydrogenase: Ferp_0862.
  2-Oxoglutarate <=> L-Glutamate. L-Glutamate + NADP+ + H2O <=> 2-Oxoglutarate + Ammonia + NADPH + H+ (R00248, EC 1.4.1.3). Catalysed by glutamate dehydrogenase (NAD(P)+): Ferp_0766.
  Glycine <=> L-Serine. 5,10-Methylenetetrahydrofolate + Glycine + H2O <=> Tetrahydrofolate + L-Serine (R00945, EC 2.1.2.1). Catalysed by glycine hydroxymethyltransferase: Ferp_1734.
  2-Phospho-D-glycerate <=> Phosphoenolpyruvate. 2-Phospho-D-glycerate <=> Phosphoenolpyruvate + H2O (R00658, EC 4.2.1.11). Catalysed by enolase 1/2/3: Ferp_1960.
  D-Fructose 6-phosphate <=> alpha-D-Glucose 6-phosphate. alpha-D-Glucose 6-phosphate <=> D-Fructose 6-phosphate (R13199, EC 5.3.1.9). Catalysed by glucose-6-phosphate isomerase, archaeal: Ferp_0726.
  alpha-D-Glucose 6-phosphate <=> beta-D-Glucose 6-phosphate (R02739, EC 5.3.1.9). Catalysed by glucose-6-phosphate isomerase, archaeal: Ferp_0726.
  Phenylacetic acid <=> Phenylacetyl-CoA. ATP + Phenylacetic acid + CoA <=> AMP + Diphosphate + Phenylacetyl-CoA (R02539, EC 6.2.1.30). Catalysed by phenylacetate-CoA ligase: Ferp_1228, Ferp_1946, Ferp_2312.
  (3S)-3-Hydroxyadipyl-CoA <=> 3-Oxoadipyl-CoA. (3S)-3-Hydroxyadipyl-CoA + NAD+ <=> 3-Oxoadipyl-CoA + NADH + H+ (R06941, EC 1.1.1.157). Catalysed by 3-hydroxybutyryl-CoA dehydrogenase: Ferp_1002, Ferp_2322.
  Acetate <=> Acetyl-CoA. ATP + Acetate + CoA <=> AMP + Diphosphate + Acetyl-CoA (R00235, EC 6.2.1.1). Catalysed by acetyl-CoA synthetase: Ferp_0788.
  Acetyl-CoA + Tetrahydrofolate <=> CO + 5-Methyltetrahydrofolate. Tetrahydrofolate + Acetyl-CoA <=> 5-Methyltetrahydrofolate + CoA + CO (R10243, EC 2.1.1.258, 2.3.1.169). Catalysed by acetyl-CoA decarbonylase/synthase, CODH/ACS complex subunit delta: Ferp_0735; acetyl-CoA decarbonylase/synthase, CODH/ACS complex subunit gamma: Ferp_0736.
  Fumarate <=> Succinate. Fumarate + Coenzyme M + Coenzyme B <=> Succinate + Coenzyme M 7-mercaptoheptanoylthreonine-phosphate heterodisulfide (R10660, EC 1.3.4.1). Catalysed by fumarate reductase (CoM/CoB) subunit B: Ferp_1387.
  (2R)-3-Sulfolactate <=> 3-Sulfopyruvate. (2R)-3-Sulfolactate + NAD+ <=> 3-Sulfopyruvate + NADH + H+ (R07136, EC 1.1.1.37). Catalysed by malate dehydrogenase: Ferp_2001.
  3-Sulfopyruvate <=> Sulfoacetaldehyde. 3-Sulfopyruvate <=> Sulfoacetaldehyde + CO2 (R05774, EC 4.1.1.79). Catalysed by sulfopyruvate decarboxylase: Ferp_0997.
  D-Glyceraldehyde <=> D-Glycerate. D-Glyceraldehyde + H2O + Oxidized ferredoxin <=> D-Glycerate + H+ + Reduced ferredoxin (R08571, EC 1.2.7.5). Catalysed by aldehyde:ferredoxin oxidoreductase: Ferp_1026, Ferp_1232, Ferp_1307, Ferp_1422, Ferp_1488, Ferp_2103, Ferp_2334.
  L-Aspartate <=> 4-Phospho-L-aspartate. ATP + L-Aspartate <=> ADP + 4-Phospho-L-aspartate (R00480, EC 2.7.2.4). Catalysed by aspartate kinase: Ferp_0804.
  4-Phospho-L-aspartate <=> L-Aspartate 4-semialdehyde. L-Aspartate 4-semialdehyde + Orthophosphate + NADP+ <=> 4-Phospho-L-aspartate + NADPH + H+ (R02291, EC 1.2.1.11). Catalysed by aspartate-semialdehyde dehydrogenase: Ferp_1128.
  2-Hydroxycyclohexane-1-carbonyl-CoA <=> 2-Oxocyclohexane-1-carbonyl-CoA. 2-Hydroxycyclohexane-1-carbonyl-CoA + NAD+ <=> 2-Oxocyclohexane-1-carbonyl-CoA + NADH + H+ (R05582, EC 1.1.1.-). Catalysed by 2-hydroxycyclohexanecarboxyl-CoA dehydrogenase: Ferp_1233.
  2-Oxocyclohexane-1-carbonyl-CoA <=> Pimeloyl-CoA. 2-Oxocyclohexane-1-carbonyl-CoA + H2O <=> Pimeloyl-CoA (R05592, EC 3.1.2.-). Catalysed by 2-ketocyclohexanecarboxyl-CoA hydrolase: Ferp_1040.
  Trimethylamine <=> 2-(Methylthio)ethanesulfonate. Trimethylamine + Coenzyme M <=> 2-(Methylthio)ethanesulfonate + Dimethylamine (R09124, EC 2.1.1.247, 2.1.1.250). Catalysed by trimethylamine corrinoid protein: Ferp_1747.
  2-Oxo-2,3-dihydrofuran-5-acetate <=> 3-Oxoadipate. 2-Oxo-2,3-dihydrofuran-5-acetate + H2O <=> 3-Oxoadipate (R02991, EC 3.1.1.24). Catalysed by 3-oxoadipate enol-lactonase: Ferp_0905.
  Methanol <=> 2-(Methylthio)ethanesulfonate. Methanol + Coenzyme M <=> 2-(Methylthio)ethanesulfonate + H2O (R09098, EC 2.1.1.246). Catalysed by [methyl-Co(III) methanol/glycine betaine-specific corrinoid protein]:coenzyme M methyltransferase: Ferp_1746, Ferp_1761.
  Hydroxylamine <=> Nitrite. Hydroxylamine + H2O + 4 Ferricytochrome c <=> Nitrite + 4 Ferrocytochrome c + 5 H+ (R10164, EC 1.7.2.6). Catalysed by hydroxylamine dehydrogenase: Ferp_0649, Ferp_0711, Ferp_1198.
  Nitrate <=> Nitrite. Nitrate + Hydroquinone <=> Nitrite + Quinone + H2O (R09497, EC 1.7.5.1). Catalysed by nitrate reductase / nitrite oxidoreductase, alpha subunit: Ferp_0311; nitrate reductase / nitrite oxidoreductase, beta subunit: Ferp_0312; nitrate reductase gamma subunit: Ferp_0314.
  Acetate <=> Acetyl-CoA. ATP + Acetate + CoA <=> ADP + Acetyl-CoA + Orthophosphate (R00229, EC 6.2.1.13). Catalysed by acetate---CoA ligase (ADP-forming) subunit alpha: Ferp_0288, Ferp_1490; acetate---CoA ligase (ADP-forming) subunit beta: Ferp_0287, Ferp_1489.
  Glycolate <=> Glyoxylate. Glycolate + Oxygen <=> Glyoxylate + Hydrogen peroxide (R00475, EC 1.1.3.15). Catalysed by glycolate dehydrogenase FAD-linked subunit: Ferp_0345, Ferp_0941, Ferp_1388.
  Glycolate <=> Glyoxylate. Glycolate + Acceptor <=> Glyoxylate + Reduced acceptor (R00476, EC 1.1.99.14). Catalysed by glycolate dehydrogenase FAD-linked subunit: Ferp_0345, Ferp_0941, Ferp_1388.
  Pyruvate <=> Phosphoenolpyruvate. ATP + Pyruvate <=> ADP + Phosphoenolpyruvate (R00200, EC 2.7.1.40). Catalysed by pyruvate kinase: Ferp_0744.
  Phosphoenolpyruvate <=> Enolpyruvoyl-2-diphospho-5'-guanosine. Phosphoenolpyruvate + GTP <=> Enolpyruvoyl-2-diphospho-5'-guanosine + Diphosphate (R12646, EC 2.7.7.105). Catalysed by 2-phospho-L-lactate/phosphoenolpyruvate guanylyltransferase: Ferp_1821.
  Enolpyruvoyl-2-diphospho-5'-guanosine + 7,8-Didemethyl-8-hydroxy-5-deazariboflavin <=> Dehydro coenzyme F420-0. Enolpyruvoyl-2-diphospho-5'-guanosine + 7,8-Didemethyl-8-hydroxy-5-deazariboflavin <=> GMP + Dehydro coenzyme F420-0 (R12648, EC 2.7.8.28). Catalysed by LPPG:FO 2-phospho-L-lactate transferase: Ferp_0960.
  (S)-3-Hydroxybutanoyl-CoA <=> Acetoacetyl-CoA. (S)-3-Hydroxybutanoyl-CoA + NADP+ <=> Acetoacetyl-CoA + NADPH + H+ (R01976, EC 1.1.1.157). Catalysed by 3-hydroxybutyryl-CoA dehydrogenase: Ferp_1002, Ferp_2322.
  L-Glutamate <=> 2-Oxoglutarate. L-Glutamate + NAD+ + H2O <=> 2-Oxoglutarate + Ammonia + NADH + H+ (R00243, EC 1.4.1.3). Catalysed by glutamate dehydrogenase (NAD(P)+): Ferp_0766.
  L-Glutamate <=> L-Glutamyl-tRNA(Glu). tRNA(Glu) + L-Glutamate + ATP <=> L-Glutamyl-tRNA(Glu) + Diphosphate + AMP (R05578, EC 6.1.1.17). Catalysed by glutamyl-tRNA synthetase: Ferp_1501.
  L-Glutamyl-tRNA(Glu) <=> (S)-4-Amino-5-oxopentanoate. L-Glutamyl-tRNA(Glu) + NADPH + H+ <=> (S)-4-Amino-5-oxopentanoate + tRNA(Glu) + NADP+ (R04109, EC 1.2.1.70). Catalysed by glutamyl-tRNA reductase: Ferp_1768.
  (S)-4-Amino-5-oxopentanoate <=> 5-Aminolevulinate. 5-Aminolevulinate <=> (S)-4-Amino-5-oxopentanoate (R02272, EC 5.4.3.8). Catalysed by glutamate-1-semialdehyde 2,1-aminomutase: Ferp_1134, Ferp_1770.
  5-Aminolevulinate <=> Porphobilinogen. 2 5-Aminolevulinate <=> Porphobilinogen + 2 H2O (R00036, EC 4.2.1.24). Catalysed by porphobilinogen synthase: Ferp_1769.
  Porphobilinogen <=> Hydroxymethylbilane. 4 Porphobilinogen + H2O <=> Hydroxymethylbilane + 4 Ammonia (R00084, EC 2.5.1.61). Catalysed by hydroxymethylbilane synthase: Ferp_1771.
  Hydroxymethylbilane <=> Uroporphyrinogen III. Hydroxymethylbilane <=> Uroporphyrinogen III + H2O (R03165, EC 4.2.1.75). Catalysed by uroporphyrinogen-III synthase: Ferp_0917.
  Uroporphyrinogen III <=> Precorrin 2. 2 S-Adenosyl-L-methionine + Uroporphyrinogen III <=> 2 S-Adenosyl-L-homocysteine + Precorrin 2 (R03194, EC 2.1.1.107). Catalysed by uroporphyrin-III C-methyltransferase: Ferp_1772, Ferp_2131.
  3-Phospho-D-glycerate <=> 3-Phosphonooxypyruvate. 3-Phospho-D-glycerate + NAD+ <=> 3-Phosphonooxypyruvate + NADH + H+ (R01513, EC 1.1.1.95). Catalysed by D-3-phosphoglycerate dehydrogenase / 2-oxoglutarate reductase: Ferp_2111.
  D-Ribose 5-phosphate <=> 5-Phospho-alpha-D-ribose 1-diphosphate. ATP + D-Ribose 5-phosphate <=> AMP + 5-Phospho-alpha-D-ribose 1-diphosphate (R01049, EC 2.7.6.1). Catalysed by ribose-phosphate pyrophosphokinase: Ferp_2008, Ferp_2510.
  Glutaconyl-1-CoA <=> Crotonoyl-CoA. Glutaconyl-1-CoA <=> Crotonoyl-CoA + CO2 (R03028, EC 1.3.8.6, 7.2.4.5). Catalysed by glutaconyl-CoA/methylmalonyl-CoA decarboxylase subunit gamma: Ferp_0982, Ferp_1835.
  L-Serine <=> 5,10-Methylenetetrahydromethanopterin. L-Serine + 5,6,7,8-Tetrahydromethanopterin <=> 5,10-Methylenetetrahydromethanopterin + Glycine + H2O (R09099, EC 2.1.2.1). Catalysed by glycine hydroxymethyltransferase: Ferp_1734.
  2-Phospho-D-glycerate <=> 3-Phospho-D-glycerate (R01518, EC 5.4.2.12). Catalysed by 2,3-bisphosphoglycerate-independent phosphoglycerate mutase: Ferp_0171, Ferp_2010.
  alpha-D-Glucose 6-phosphate <=> beta-D-Fructose 6-phosphate (R02740, EC 5.3.1.9). Catalysed by glucose-6-phosphate isomerase, archaeal: Ferp_0726.
  4-Hydroxybenzoate <=> Phenol. 4-Hydroxybenzoate <=> Phenol + CO2 (R01238, EC 4.1.1.61). Catalysed by flavin prenyltransferase: Ferp_0092.
  Formate <=> CO2. Formate + NAD+ <=> H+ + CO2 + NADH (R00519, EC 1.17.1.9). Catalysed by formate dehydrogenase major subunit: Ferp_1005; formate dehydrogenase iron-sulfur subunit: Ferp_1006; formate dehydrogenase subunit gamma: Ferp_1614.
  Formylmethanofuran <=> Formate. Formylmethanofuran + H2O <=> Formate + Methanofuran (R08060, EC 1.2.7.12). Catalysed by formylmethanofuran dehydrogenase subunit A: Ferp_0603; formylmethanofuran dehydrogenase subunit B: Ferp_0602, Ferp_0729; formylmethanofuran dehydrogenase subunit C: Ferp_0604; formylmethanofuran dehydrogenase subunit D: Ferp_0601, Ferp_0730; 4Fe-4S ferredoxin: Ferp_0140, Ferp_0651; 4Fe-4S ferredoxin: Ferp_0728.
  Links Coenzyme M + 5-Methyl-H4SPT and 2-(Methylthio)ethanesulfonate + Tetrahydrosarcinapterin. 5-Methyl-H4SPT + Coenzyme M + 2 Sodium cation(side 1) <=> Tetrahydrosarcinapterin + 2-(Methylthio)ethanesulfonate + 2 Sodium cation(side 2) (R12291, EC 7.2.1.4). Catalysed by tetrahydromethanopterin S-methyltransferase subunit H: Ferp_0136, Ferp_1749.
  Formaldehyde <=> 5,10-Methylenetetrahydromethanopterin. 5,6,7,8-Tetrahydromethanopterin + Formaldehyde <=> 5,10-Methylenetetrahydromethanopterin + H2O (R08058, EC 4.2.1.147). Catalysed by 5,6,7,8-tetrahydromethanopterin hydro-lyase: Ferp_1735; bifunctional enzyme Fae/Hps: Ferp_2129.
  Methylamine <=> N-Methyl-L-glutamate. Methylamine + L-Glutamate <=> Ammonia + N-Methyl-L-glutamate (R01586, EC 2.1.1.21). Catalysed by methylamine---glutamate N-methyltransferase subunit A: Ferp_1667; methylamine---glutamate N-methyltransferase subunit B: Ferp_1666; methylamine---glutamate N-methyltransferase subunit C: Ferp_1665.
  Coenzyme F420 <=> Coenzyme F420-3. ATP + Coenzyme F420 + L-Glutamate <=> ADP + Coenzyme F420-3 + Orthophosphate (R09401, EC 6.3.2.32). Catalysed by gamma-F420-2:alpha-L-glutamate ligase: Ferp_2172.
  L-Aspartate 4-semialdehyde <=> (2S,4S)-4-Hydroxy-2,3,4,5-tetrahydrodipicolinate. L-Aspartate 4-semialdehyde + Pyruvate <=> (2S,4S)-4-Hydroxy-2,3,4,5-tetrahydrodipicolinate + H2O (R10147, EC 4.3.3.7). Catalysed by 4-hydroxy-tetrahydrodipicolinate synthase: Ferp_1281.
  Ammonia <=> L-Glutamine. ATP + L-Glutamate + Ammonia <=> ADP + Orthophosphate + L-Glutamine (R00253, EC 6.3.1.2). Catalysed by glutamine synthetase: Ferp_1664.
  Dimethyl sulfide <=> Dimethyl sulfoxide. Dimethyl sulfide + Menaquinone + H2O <=> Dimethyl sulfoxide + Menaquinol (R09501, EC 1.8.5.3). Catalysed by dimethyl sulfoxide reductase iron-sulfur subunit: Ferp_0123; dimethyl sulfoxide reductase membrane subunit: Ferp_0122; anaerobic dimethyl sulfoxide reductase subunit A: Ferp_0124.
  Acrylic acid <=> Propenoyl-CoA. Acetyl-CoA + Acrylic acid <=> Acetate + Propenoyl-CoA (R05509, EC 2.8.3.12). Catalysed by glutaconate CoA-transferase, subunit A: Ferp_1164, Ferp_1792; glutaconate CoA-transferase, subunit B: Ferp_1163, Ferp_1793.
  Acrylic acid <=> Acrylamide. Acrylic acid + Ammonia <=> Acrylamide + H2O (R05551, EC 3.5.1.4). Catalysed by amidase: Ferp_0397.
  Hydrogen sulfide <=> Polysulfide. n Hydrogen sulfide + n Quinone <=> Polysulfide + n Hydroquinone (R10152, EC 1.8.5.4). Catalysed by sulfide:quinone oxidoreductase: Ferp_2459.
  Hydrogen sulfide <=> Sulfur. Hydrogen sulfide + NAD+ <=> Sulfur + NADH + H+ (R10419, EC 1.8.1.18). Catalysed by CoA-dependent NAD(P)H sulfur oxidoreductase: Ferp_0243, Ferp_1513.
  Hydrogen sulfide <=> Sulfur. Hydrogen sulfide + NADP+ <=> Sulfur + NADPH + H+ (R10438, EC 1.8.1.18). Catalysed by CoA-dependent NAD(P)H sulfur oxidoreductase: Ferp_0243, Ferp_1513.
  Anthranilate <=> Anthraniloyl-CoA. ATP + Anthranilate + CoA <=> AMP + Diphosphate + Anthraniloyl-CoA (R00982, EC 6.2.1.32). Catalysed by 2-aminobenzoate-CoA ligase: Ferp_2180.
  Thiosulfate <=> Tetrathionate. Tetrathionate + 2 e- <=> 2 Thiosulfate (R10150). Catalysed by tetrathionate reductase subunit B: Ferp_1268.
  D-Glucose 1-phosphate <=> UDP-glucose. UTP + D-Glucose 1-phosphate <=> Diphosphate + UDP-glucose (R00289, EC 2.7.7.9). Catalysed by UTP--glucose-1-phosphate uridylyltransferase: Ferp_2387.
  UDP-glucose <=> UDP-glucuronate. UDP-glucose + H2O + 2 NAD+ <=> UDP-glucuronate + 2 NADH + 2 H+ (R00286, EC 1.1.1.22). Catalysed by UDPglucose 6-dehydrogenase: Ferp_2384.
  O-Phospho-L-serine <=> L-Serine. O-Phospho-L-serine + H2O <=> L-Serine + Orthophosphate (R00582, EC 3.1.3.3). Catalysed by phosphoserine phosphatase: Ferp_0598.
  D-Fructose 1-phosphate <=> Glycerone phosphate. D-Fructose 1-phosphate <=> Glycerone phosphate + D-Glyceraldehyde (R02568, EC 4.1.2.13). Catalysed by fructose 1,6-bisphosphate aldolase/phosphatase: Ferp_1532; fructose-bisphosphate aldolase, class I: Ferp_2248; fructose-bisphosphate aldolase / 2-amino-3,7-dideoxy-D-threo-hept-6-ulosonate synthase: Ferp_0600.
  D-Glucose 1-phosphate <=> alpha-D-Glucose 6-phosphate (R00959, EC 5.4.2.2). Catalysed by phosphomannomutase / phosphoglucomutase: Ferp_0104.
  Benzoyl phosphate <=> Benzoate. Benzoyl phosphate + H2O <=> Benzoate + Orthophosphate (R01421, EC 3.6.1.7). Catalysed by acylphosphatase: Ferp_1517.
  O-Phospho-L-homoserine <=> L-Threonine. O-Phospho-L-homoserine + H2O <=> L-Threonine + Orthophosphate (R01466, EC 4.2.3.1). Catalysed by threonine synthase: Ferp_0737, Ferp_2213.
  L-Homoserine <=> L-Aspartate 4-semialdehyde. L-Homoserine + NAD+ <=> L-Aspartate 4-semialdehyde + NADH + H+ (R01773, EC 1.1.1.3). Catalysed by homoserine dehydrogenase: Ferp_0062.
  L-Homoserine <=> L-Aspartate 4-semialdehyde. L-Homoserine + NADP+ <=> L-Aspartate 4-semialdehyde + NADPH + H+ (R01775, EC 1.1.1.3). Catalysed by homoserine dehydrogenase: Ferp_0062.
  N-Succinyl-LL-2,6-diaminoheptanedioate <=> LL-2,6-Diaminoheptanedioate. N-Succinyl-LL-2,6-diaminoheptanedioate + H2O <=> Succinate + LL-2,6-Diaminoheptanedioate (R02734, EC 3.5.1.18). Catalysed by succinyl-diaminopimelate desuccinylase: Ferp_0682, Ferp_1446.
  LL-2,6-Diaminoheptanedioate <=> meso-2,6-Diaminoheptanedioate (R02735, EC 5.1.1.7). Catalysed by diaminopimelate epimerase: Ferp_2093.
  meso-2,6-Diaminoheptanedioate <=> L-Lysine. meso-2,6-Diaminoheptanedioate <=> L-Lysine + CO2 (R00451, EC 4.1.1.20). Catalysed by diaminopimelate decarboxylase: Ferp_0808.
  L-Fuculose 1-phosphate <=> (S)-Lactaldehyde + Glycerone phosphate. L-Fuculose 1-phosphate <=> Glycerone phosphate + (S)-Lactaldehyde (R02262, EC 4.1.2.17). Catalysed by L-fuculose-phosphate aldolase: Ferp_2262.
  2,3,4,5-Tetrahydrodipicolinate <=> (2S,4S)-4-Hydroxy-2,3,4,5-tetrahydrodipicolinate. 2,3,4,5-Tetrahydrodipicolinate + NAD+ + H2O <=> (2S,4S)-4-Hydroxy-2,3,4,5-tetrahydrodipicolinate + NADH + H+ (R04198, EC 1.17.1.8). Catalysed by 4-hydroxy-tetrahydrodipicolinate reductase: Ferp_2029.
  2,3,4,5-Tetrahydrodipicolinate <=> (2S,4S)-4-Hydroxy-2,3,4,5-tetrahydrodipicolinate. 2,3,4,5-Tetrahydrodipicolinate + NADP+ + H2O <=> (2S,4S)-4-Hydroxy-2,3,4,5-tetrahydrodipicolinate + NADPH + H+ (R04199, EC 1.17.1.8). Catalysed by 4-hydroxy-tetrahydrodipicolinate reductase: Ferp_2029.
  N-Succinyl-LL-2,6-diaminoheptanedioate <=> N-Succinyl-2-L-amino-6-oxoheptanedioate. N-Succinyl-LL-2,6-diaminoheptanedioate + 2-Oxoglutarate <=> N-Succinyl-2-L-amino-6-oxoheptanedioate + L-Glutamate (R04475, EC 2.6.1.17). Catalysed by acetylornithine/N-succinyldiaminopimelate aminotransferase: Ferp_0381.
  2-Phenylacetamide <=> Phenylacetic acid. 2-Phenylacetamide + H2O <=> Phenylacetic acid + Ammonia (R02540, EC 3.5.1.4). Catalysed by amidase: Ferp_0397.
  Benzamide <=> Benzoate. Benzamide + H2O <=> Benzoate + Ammonia (R05590, EC 3.5.1.4). Catalysed by amidase: Ferp_0397.
  2,4-Diamino-6-nitrotoluene <=> 2,4-Diamino-6-hydroxylaminotoluene (R08034, EC 1.12.99.6, 1.2.7.1, 1.2.7.4). Catalysed by pyruvate ferredoxin oxidoreductase alpha subunit: Ferp_0894, Ferp_1824; pyruvate ferredoxin oxidoreductase beta subunit: Ferp_0895, Ferp_1823; pyruvate ferredoxin oxidoreductase delta subunit: Ferp_0893, Ferp_1825; pyruvate ferredoxin oxidoreductase gamma subunit: Ferp_0892, Ferp_1826; anaerobic carbon-monoxide dehydrogenase iron sulfur subunit: Ferp_2563; anaerobic carbon-monoxide dehydrogenase catalytic subunit: Ferp_2369, Ferp_2562; hydrogenase large subunit: Ferp_0833; hydrogenase small subunit: Ferp_0832, Ferp_1613.

## Modules complete in this genome
  F420 biosynthesis, archaea (M00378)
  Acetyl-CoA pathway, CO2 => acetyl-CoA (M00422)
  Pentose phosphate pathway, archaea, fructose-6P => ribose-5P (M00580)
  CAM (Crassulacean acid metabolism), dark (M00168)
  Sulfur reduction, sulfur => sulfide (M00986)
